One subsystem of AGORA2 Acinetobacter baumannii OIFC032, a genome-scale metabolic model of Acinetobacter baumannii OIFC032, version 2.01: 9 reactions and 16 genes.

1. 5 carboxymethyl 2 hydroxymuconate delta isomerase, EC 5.3.3.10
   5-Carboxymethyl-2-hydroxymuconate <-> 5-Carboxy-2-oxohept-3-enedioate  (cytosol)
   Genes: ACIN5032_RS14915

2. Arogenate dehydrogenase (NAD+), EC 1.3.1.43
   L-Arogenate + NAD+ <-> CO2 + NADH + L-tyrosine  (cytosol)
   Genes: 903890.3.1231_23_6.peg

3. Tyrosine Transaminase, EC 2.6.1.1, 2.6.1.5, 2.6.1.57, 2.6.1.9
   2-Oxoglutarate + L-tyrosine <-> 3-(4-hydroxyphenyl)pyruvate + L-glutamate  (cytosol)
   Genes: 903890.3.1080_16.peg or 903890.3.1251_21.peg or 903890.3.1446_21.peg or 903890.3.1973_20.peg or 903890.3.2818_21.peg or 903890.3.2834_21.peg or 903890.3.3453_21.peg or 903890.3.462_21.peg or 903890.3.532_21.peg or 903890.3.588_21.peg or 903890.3.589_21.peg

4. 4-Hydroxyphenylpyruvate:Oxygen Oxidoreductase, EC 1.13.11.27
   3-(4-hydroxyphenyl)pyruvate + O2 -> CO2 + homogentisate  (cytosol)
   Genes: ACIN5032_RS21230

5. indolepyruvate ferredoxin oxidoreductase (hydroxyphenylpyvurate), EC 1.2.7.8
   3-(4-hydroxyphenyl)pyruvate + CoA + Oxidized ferredoxin + H+ <-> CO2 + Reduced ferredoxin + 4-Hydroxyphenylacetyl-CoA  (cytosol)

6. phenylacetate-CoA ligase (hydroxyphenylacetate), EC 6.2.1.-
   4-hydroxyphenylacetate + ATP + CoA <-> AMP + 4-Hydroxyphenylacetyl-CoA + Diphosphate  (cytosol)

7. prephenate dehydrogenase, EC 1.3.1.12
   NAD+ + Prephenate -> 3-(4-hydroxyphenyl)pyruvate + CO2 + NADH  (cytosol)
   Genes: 903890.3.1231_23_6.peg

8. PrephenateNADP+ oxidoreductase(decarboxylating), EC 1.3.1.13
   NADP+ + Prephenate -> 3-(4-hydroxyphenyl)pyruvate + CO2 + NADPH  (cytosol)
   Genes: ACIN5032_RS16060

9. Tyramine:Oxygen Oxidoreductase (Deaminating) (Flavin-Containing) (Cytosol), EC 1.4.3.21, 1.4.3.4, 1.4.9.2, 1.4.99.4
   H2O + O2 + Tyramine -> (4-hydroxyphenyl)acetaldehyde + Hydrogen peroxide + Ammonium  (cytosol)
   Genes: ACIN5032_RS13800

Genes: ACIN5032_RS21230, ACIN5032_RS14915, 903890.3.1231_23_6.peg, ACIN5032_RS16060, ACIN5032_RS13800, 903890.3.1080_16.peg, 903890.3.1251_21.peg, 903890.3.1446_21.peg, 903890.3.1973_20.peg, 903890.3.2818_21.peg, 903890.3.2834_21.peg, 903890.3.3453_21.peg, 903890.3.462_21.peg, 903890.3.532_21.peg, 903890.3.588_21.peg, 903890.3.589_21.peg

Subsystem: Tyrosine metabolism